One subsystem of SRR9221937.asm1 (Gibbons-Lab/2021_microbiome_course_data), a genome-scale metabolic model of an organism or community that the file does not name: 20 reactions and 8 genes.
The model file names no subsystems; reactions are grouped by the subsystem or pathway that their identifiers have in BiGG, VMH, KEGG or MetaCyc, so a group may be only a fragment of its pathway.

1. DATP:cytidine 5'-phosphotransferase, EC 2.7.1.48
   Cytidine + DATP -> CMP + DADP + H+  (cytosol)
   Genes: k141_36_11

2. DATP:uridine 5'-phosphotransferase, EC 2.7.1.48
   DATP + Uridine -> DADP + H+ + UMP  (cytosol)
   Genes: k141_36_11

3. DCMP deaminase, EC 3.5.4.12
   DCMP + H2O + H+ -> DUMP + Ammonium  (cytosol)
   Genes: k141_25_5

4. DGTP:cytidine 5'-phosphotransferase, EC 2.7.1.48
   Cytidine + DGTP -> CMP + DGDP + H+  (cytosol)
   Genes: k141_36_11

5. DGTP:uridine 5'-phosphotransferase, EC 2.7.1.48
   DGTP + Uridine -> DGDP + H+ + UMP  (cytosol)
   Genes: k141_36_11

6. Dihydropyrimidinase, EC 3.5.2.2
   5,6-dihydrouracil + H2O -> N-Carbamoyl-beta-alanine + H+  (cytosol)
   Genes: k141_159_23

7. Beta-ureidopropionase, EC 3.5.1.6
   N-Carbamoyl-beta-alanine + H2O + 2 H+ -> Beta-Alanine + CO2 + Ammonium  (cytosol)
   Genes: k141_188_13

8. DTTP:cytidine 5'-phosphotransferase, EC 2.7.1.48
   Cytidine + DTTP -> CMP + DTDP + H+  (cytosol)
   Genes: k141_36_11

9. DTTP:uridine 5'-phosphotransferase, EC 2.7.1.48
   DTTP + Uridine -> DTDP + H+ + UMP  (cytosol)
   Genes: k141_36_11

10. RNTR3_2
   CTP + Reduced FMN -> DCTP + FMN C17H19N4O9P + H2O  (cytosol)
   Genes: k141_62_7

11. DCTP:cytidine 5'-phosphotransferase, EC 2.7.1.48
   Cytidine + DCTP -> CMP + DCDP + H+  (cytosol)
   Genes: k141_36_11

12. DCTP:uridine 5'-phosphotransferase, EC 2.7.1.48
   DCTP + Uridine -> DCDP + H+ + UMP  (cytosol)
   Genes: k141_36_11

13. RNTR4_2
   Reduced FMN + UTP -> DUTP + FMN C17H19N4O9P + H2O  (cytosol)
   Genes: k141_62_7

14. DUTP:cytidine 5'-phosphotransferase, EC 2.7.1.48
   Cytidine + DUTP <-> CMP + DUDP + H+  (cytosol)
   Genes: k141_36_11

15. DUTP:uridine 5'-phosphotransferase, EC 2.7.1.48
   DUTP + Uridine -> DUDP + H+ + UMP  (cytosol)
   Genes: k141_36_11

16. UTP:cytidine 5'-phosphotransferase, EC 2.7.1.48
   Cytidine + UTP -> CMP + H+ + UDP  (cytosol)
   Genes: k141_36_11

17. UTP:uridine 5'-phosphotransferase, EC 2.7.1.48
   Uridine + UTP -> H+ + UDP + UMP  (cytosol)
   Genes: k141_36_11

18. ITP:cytidine 5'-phosphotransferase, EC 2.7.1.48
   Cytidine + ITP -> CMP + H+ + IDP  (cytosol)
   Genes: k141_36_11 or k141_58_50

19. Pyruvate kinase(5), EC 2.7.1.40
   H+ + IDP + Phosphoenolpyruvate -> ITP + Pyruvate  (cytosol)
   Genes: k141_159_27 or k141_252_2

20. Uridine kinase (ITP:Uridine), EC 2.7.1.48
   ITP + Uridine -> H+ + IDP + UMP  (cytosol)
   Genes: k141_36_11 or k141_58_50

Genes: k141_188_13, k141_36_11, k141_25_5, k141_159_23, k141_58_50, k141_159_27, k141_252_2, k141_62_7

Subsystem: Pyrimidine metabolism